bin4.mdl (vicru93/Community-scale-metabolic-modelling-in-AD): Transport
Organism: an organism or community that the file does not name
29 reactions and 33 genes.
The model file names no subsystems; reactions are grouped by the subsystem or pathway that their identifiers have in BiGG, VMH, KEGG or MetaCyc, so a group may be only a fragment of its pathway.

reaction | equation | compartment | EC | gene rule | PMID
Lead (Pb+2) ABC transporter | H2O [cytosol] + ATP [cytosol] + Pb [cytosol] => ADP [cytosol] + Phosphate [cytosol] + H+ [cytosol] + Pb [extracellular space] | several | - | bin4_IDBA_re-assembly_contigs.fa_assembly.RAST.CDS.691 and bin4_IDBA_re-assembly_contigs.fa_assembly.RAST.CDS.214 and bin4_IDBA_re-assembly_contigs.fa_assembly.RAST.CDS.922 | -
phosphate ABC transporter permease protein | PPi [cytosol] + H+ [cytosol] => PPi [extracellular space] + H+ [extracellular space] | several | - | bin4_IDBA_re-assembly_contigs.fa_assembly.RAST.CDS.217 and bin4_IDBA_re-assembly_contigs.fa_assembly.RAST.CDS.217_mRNA | -
Cadmium-translocating P-type ATPase | H2O [cytosol] + ATP [cytosol] + Cd2+ [cytosol] => ADP [cytosol] + Phosphate [cytosol] + H+ [cytosol] + Cd2+ [extracellular space] | several | 3.6.3.3, 3.6.3.46 | bin4_IDBA_re-assembly_contigs.fa_assembly.RAST.CDS.691 and bin4_IDBA_re-assembly_contigs.fa_assembly.RAST.CDS.214 and bin4_IDBA_re-assembly_contigs.fa_assembly.RAST.CDS.922 | -
Copper transport via ABC system | H2O [cytosol] + ATP [cytosol] + Cu2+ [extracellular space] => ADP [cytosol] + Phosphate [cytosol] + Cu2+ [cytosol] + H+ [cytosol] | several | - | bin4_IDBA_re-assembly_contigs.fa_assembly.RAST.CDS.691 and bin4_IDBA_re-assembly_contigs.fa_assembly.RAST.CDS.214 and bin4_IDBA_re-assembly_contigs.fa_assembly.RAST.CDS.922 | -
phosphate-transporting ATPase | H2O [cytosol] + ATP [cytosol] + Phosphate [extracellular space] => ADP [cytosol] + 2 Phosphate [cytosol] + H+ [cytosol] | several | 3.6.3.27, 7.3.2.1 | (bin4_IDBA_re-assembly_contigs.fa_assembly.RAST.CDS.809_mRNA and bin4_IDBA_re-assembly_contigs.fa_assembly.RAST.CDS.810_mRNA and bin4_IDBA_re-assembly_contigs.fa_assembly.RAST.CDS.807 and bin4_IDBA_re-assembly_contigs.fa_assembly.RAST.CDS.807_mRNA and bin4_IDBA_re-assembly_contigs.fa_assembly.RAST.CDS.808 and bin4_IDBA_re-assembly_contigs.fa_assembly.RAST.CDS.808_mRNA and bin4_IDBA_re-assembly_contigs.fa_assembly.RAST.CDS.810 and bin4_IDBA_re-assembly_contigs.fa_assembly.RAST.CDS.809) or (bin4_IDBA_re-assembly_contigs.fa_assembly.RAST.CDS.1568_mRNA and bin4_IDBA_re-assembly_contigs.fa_assembly.RAST.CDS.1437_mRNA and bin4_IDBA_re-assembly_contigs.fa_assembly.RAST.CDS.1437 and bin4_IDBA_re-assembly_contigs.fa_assembly.RAST.CDS.1568 and bin4_IDBA_re-assembly_contigs.fa_assembly.RAST.CDS.36 and bin4_IDBA_re-assembly_contigs.fa_assembly.RAST.CDS.36_mRNA) | -
zinc transport via ABC system | H2O [cytosol] + ATP [cytosol] + Zn2+ [extracellular space] => ADP [cytosol] + Phosphate [cytosol] + Zn2+ [cytosol] + H+ [cytosol] | several | 3.A.1.15.-, 7.2.2.s | bin4_IDBA_re-assembly_contigs.fa_assembly.RAST.CDS.994_mRNA and bin4_IDBA_re-assembly_contigs.fa_assembly.RAST.CDS.992 and bin4_IDBA_re-assembly_contigs.fa_assembly.RAST.CDS.992_mRNA and bin4_IDBA_re-assembly_contigs.fa_assembly.RAST.CDS.993 and bin4_IDBA_re-assembly_contigs.fa_assembly.RAST.CDS.994 and bin4_IDBA_re-assembly_contigs.fa_assembly.RAST.CDS.993_mRNA | -
Zn2+:proton symport | Zn2+ [extracellular space] + H+ [extracellular space] <=> Zn2+ [cytosol] + H+ [cytosol] | several | - | bin4_IDBA_re-assembly_contigs.fa_assembly.RAST.CDS.789_mRNA and bin4_IDBA_re-assembly_contigs.fa_assembly.RAST.CDS.789 | -
Gly-Cys ABC transporters | H2O [cytosol] + ATP [cytosol] + Gly-Cys [extracellular space] => ADP [cytosol] + Phosphate [cytosol] + H+ [cytosol] + Gly-Cys [cytosol] | several | 3.A.1.5.- | bin4_IDBA_re-assembly_contigs.fa_assembly.RAST.CDS.817 and bin4_IDBA_re-assembly_contigs.fa_assembly.RAST.CDS.816 | -
ATP phosphohydrolase (disaccharide-importing) | H2O [cytosol] + ATP [cytosol] + Amylotriose [extracellular space] => ADP [cytosol] + Phosphate [cytosol] + H+ [cytosol] + Amylotriose [cytosol] | several | 3.6.3.18 | bin4_IDBA_re-assembly_contigs.fa_assembly.RAST.CDS.1069_mRNA and bin4_IDBA_re-assembly_contigs.fa_assembly.RAST.CDS.1069 | -
sulfate transport in via proton symport | Sulfate [extracellular space] + H+ [extracellular space] <=> Sulfate [cytosol] + H+ [cytosol] | several | 2.A.53.-.- | bin4_IDBA_re-assembly_contigs.fa_assembly.RAST.CDS.1447_mRNA and bin4_IDBA_re-assembly_contigs.fa_assembly.RAST.CDS.1447 | -
maltohexaose transport via ABC system (periplasm) | H2O [cytosol] + ATP [cytosol] + Maltohexaose [extracellular space] => ADP [cytosol] + Phosphate [cytosol] + H+ [cytosol] + Maltohexaose [cytosol] | several | - | bin4_IDBA_re-assembly_contigs.fa_assembly.RAST.CDS.1069_mRNA and bin4_IDBA_re-assembly_contigs.fa_assembly.RAST.CDS.1069 | -
Tetrathionate transport in via proton symport | H+ [extracellular space] + Tetrathionate [extracellular space] <=> H+ [cytosol] + Tetrathionate [cytosol] | several | - | - | -
formate transport in via proton symport | Formate [extracellular space] + H+ [extracellular space] <=> Formate [cytosol] + H+ [cytosol] | several | - | - | -
ATP phosphohydrolase (ferric-ion-transporting) | H2O [cytosol] + ATP [cytosol] + fe3 [extracellular space] => ADP [cytosol] + Phosphate [cytosol] + H+ [cytosol] + fe3 [cytosol] | several | 3.6.3.30 | - | -
D-lactate transport via proton symport (periplasm) | H+ [extracellular space] + D-Lactate [extracellular space] <=> H+ [cytosol] + D-Lactate [cytosol] | several | - | - | -
nitrite transport in via proton symport, reversible | H+ [extracellular space] + Nitrite [extracellular space] => H+ [cytosol] + Nitrite [cytosol] | several | - | - | -
4-Hydroxybenzoate transport via proton symport | H+ [extracellular space] + 4-Hydroxybenzoate [extracellular space] => 4-Hydroxybenzoate [cytosol] + H+ [cytosol] | several | - | - | -
AMP transport in/out via proton symport | AMP [extracellular space] + H+ [extracellular space] => AMP [cytosol] + H+ [cytosol] | several | - | - | -
CoA transporter | CoA [extracellular space] => CoA [cytosol] | several | - | - | -
5-Methylthio-D-ribose transport in/out via proton symport | H+ [cytosol] + 5-Methylthio-D-ribose [cytosol] => H+ [extracellular space] + 5-Methylthio-D-ribose [extracellular space] | several | - | - | -
Glutathione transport via proton symport | GSH [extracellular space] + H+ [extracellular space] => GSH [cytosol] + H+ [cytosol] | several | - | - | -
citrate transport in via Co complex | H+ [extracellular space] + Citrate [extracellular space] + Co2+ [extracellular space] => H+ [cytosol] + Citrate [cytosol] + Co2+ [cytosol] | several | - | - | -
D-gluconate transport via proton symport, reversible | H+ [extracellular space] + GLCN [extracellular space] => H+ [cytosol] + GLCN [cytosol] | several | - | - | -
riboflavin transport in via proton symport | H+ [extracellular space] + Riboflavin [extracellular space] => H+ [cytosol] + Riboflavin [cytosol] | several | - | - | -
chorismate transport in/out via proton symport | H+ [extracellular space] + Chorismate [extracellular space] => H+ [cytosol] + Chorismate [cytosol] | several | - | - | -
citrate transport in via Mn complex | Mn2+ [extracellular space] + H+ [extracellular space] + Citrate [extracellular space] => Mn2+ [cytosol] + H+ [cytosol] + Citrate [cytosol] | several | - | - | -
isocitrate transport in via Mg complex | H+ [extracellular space] + Mg [extracellular space] + Isocitrate [extracellular space] => H+ [cytosol] + Mg [cytosol] + Isocitrate [cytosol] | several | - | - | -
citrate-Ca2+:H+ symporter | Ca2+ [extracellular space] + H+ [extracellular space] + Citrate [extracellular space] => Ca2+ [cytosol] + H+ [cytosol] + Citrate [cytosol] | several | - | - | -
folate transport via proton simport | H+ [extracellular space] + Folate [extracellular space] => H+ [cytosol] + Folate [cytosol] | several | - | - | -

Genes: bin4_IDBA_re-assembly_contigs.fa_assembly.RAST.CDS.691, bin4_IDBA_re-assembly_contigs.fa_assembly.RAST.CDS.214, bin4_IDBA_re-assembly_contigs.fa_assembly.RAST.CDS.922, bin4_IDBA_re-assembly_contigs.fa_assembly.RAST.CDS.217, bin4_IDBA_re-assembly_contigs.fa_assembly.RAST.CDS.217_mRNA, bin4_IDBA_re-assembly_contigs.fa_assembly.RAST.CDS.809_mRNA, bin4_IDBA_re-assembly_contigs.fa_assembly.RAST.CDS.810_mRNA, bin4_IDBA_re-assembly_contigs.fa_assembly.RAST.CDS.807, bin4_IDBA_re-assembly_contigs.fa_assembly.RAST.CDS.807_mRNA, bin4_IDBA_re-assembly_contigs.fa_assembly.RAST.CDS.808, bin4_IDBA_re-assembly_contigs.fa_assembly.RAST.CDS.808_mRNA, bin4_IDBA_re-assembly_contigs.fa_assembly.RAST.CDS.810, bin4_IDBA_re-assembly_contigs.fa_assembly.RAST.CDS.809, bin4_IDBA_re-assembly_contigs.fa_assembly.RAST.CDS.1568_mRNA, bin4_IDBA_re-assembly_contigs.fa_assembly.RAST.CDS.1437_mRNA, bin4_IDBA_re-assembly_contigs.fa_assembly.RAST.CDS.1437, bin4_IDBA_re-assembly_contigs.fa_assembly.RAST.CDS.1568, bin4_IDBA_re-assembly_contigs.fa_assembly.RAST.CDS.36, bin4_IDBA_re-assembly_contigs.fa_assembly.RAST.CDS.36_mRNA, bin4_IDBA_re-assembly_contigs.fa_assembly.RAST.CDS.994_mRNA, bin4_IDBA_re-assembly_contigs.fa_assembly.RAST.CDS.992, bin4_IDBA_re-assembly_contigs.fa_assembly.RAST.CDS.992_mRNA, bin4_IDBA_re-assembly_contigs.fa_assembly.RAST.CDS.993, bin4_IDBA_re-assembly_contigs.fa_assembly.RAST.CDS.994, bin4_IDBA_re-assembly_contigs.fa_assembly.RAST.CDS.993_mRNA, bin4_IDBA_re-assembly_contigs.fa_assembly.RAST.CDS.817, bin4_IDBA_re-assembly_contigs.fa_assembly.RAST.CDS.816, bin4_IDBA_re-assembly_contigs.fa_assembly.RAST.CDS.1069_mRNA, bin4_IDBA_re-assembly_contigs.fa_assembly.RAST.CDS.1069, bin4_IDBA_re-assembly_contigs.fa_assembly.RAST.CDS.1447_mRNA, bin4_IDBA_re-assembly_contigs.fa_assembly.RAST.CDS.1447, bin4_IDBA_re-assembly_contigs.fa_assembly.RAST.CDS.789_mRNA, bin4_IDBA_re-assembly_contigs.fa_assembly.RAST.CDS.789